Alanine, aspartate and glutamate metabolism - Palleronia sp. THAF1
KEGG pathway maru00250
Organism: Palleronia sp. THAF1 (Prokaryotes > Bacteria > Alphaproteobacteria > Palleronia)
The steps and any description are KEGG's general ones. This genome's genes are matched to them by orthology.
Class: Metabolism > Amino acid metabolism

[Reactions]
* Succinate semialdehyde => Succinate. Succinate semialdehyde + NAD+ + H2O <=> Succinate + NADH + H+ (R00713, EC 1.2.1.16). Catalysed by succinate-semialdehyde dehydrogenase / glutarate-semialdehyde dehydrogenase: gabD (FIU81_02330).
* Succinate semialdehyde => Succinate. Succinate semialdehyde + NADP+ + H2O <=> Succinate + NADPH + H+ (R00714, EC 1.2.1.16, 1.2.1.79). Catalysed by succinate-semialdehyde dehydrogenase / glutarate-semialdehyde dehydrogenase: gabD.
* L-Glutamate <=> Ammonia + 2-Oxoglutarate. L-Glutamate + NADP+ + H2O <=> 2-Oxoglutarate + Ammonia + NADPH + H+ (R00248, EC 1.4.1.13). Catalysed by glutamate synthase (NADPH) large chain: gltB (FIU81_15410); glutamate synthase (NADPH) small chain: gltD (FIU81_15415).
* L-Glutamine + 2-Oxoglutarate => L-Glutamate. 2 L-Glutamate + NADP+ <=> L-Glutamine + 2-Oxoglutarate + NADPH + H+ (R00114, EC 1.4.1.13). Catalysed by glutamate synthase (NADPH) large chain: gltB; glutamate synthase (NADPH) small chain: gltD.
* L-Glutamate => L-Glutamine. ATP + L-Glutamate + Ammonia <=> ADP + Orthophosphate + L-Glutamine (R00253, EC 6.3.1.2). Catalysed by glutamine synthetase: glnA (FIU81_06510), puuA (FIU81_11975).
* L-Glutamine => Ammonia + L-Glutamate. L-Glutamine + H2O <=> L-Glutamate + Ammonia (R00256, EC 3.5.1.2, 6.3.5.5). Catalysed by glutaminase: glsA (FIU81_12395); carbamoyl-phosphate synthase large subunit: FIU81_16750, carB (FIU81_01580); carbamoyl-phosphate synthase small subunit: carA (FIU81_02430); phosphoribosylformylglycinamidine synthase subunit PurQ / glutaminase: purQ (FIU81_09550).
* L-Glutamine => Carbamoyl phosphate. 2 ATP + L-Glutamine + HCO3- + H2O <=> 2 ADP + Orthophosphate + L-Glutamate + Carbamoyl phosphate (R00575, EC 6.3.5.5). Catalysed by carbamoyl-phosphate synthase large subunit: FIU81_16750, carB; carbamoyl-phosphate synthase small subunit: carA.
* L-Glutamine => D-Glucosamine 6-phosphate. L-Glutamine + D-Fructose 6-phosphate <=> L-Glutamate + D-Glucosamine 6-phosphate (R00768, EC 2.6.1.16). Catalysed by glutamine---fructose-6-phosphate transaminase (isomerizing): nodM (FIU81_06525).
* L-Glutamine => 5-Phosphoribosylamine. 5-Phosphoribosylamine + Diphosphate + L-Glutamate <=> L-Glutamine + 5-Phospho-alpha-D-ribose 1-diphosphate + H2O (R01072, EC 2.4.2.14). Catalysed by amidophosphoribosyltransferase: purF (FIU81_11840).
* (S)-1-Pyrroline-5-carboxylate <=> L-Glutamate. (S)-1-Pyrroline-5-carboxylate + NAD+ + 2 H2O <=> L-Glutamate + NADH + H+ (R00707, EC 1.2.1.88). Catalysed by RHH-type transcriptional regulator, proline utilization regulon repressor / proline dehydrogenase / delta 1-pyrroline-5-carboxylate dehydrogenase: putA (FIU81_10125).
* (S)-1-Pyrroline-5-carboxylate <=> L-Glutamate. (S)-1-Pyrroline-5-carboxylate + NADP+ + 2 H2O <=> L-Glutamate + NADPH + H+ (R00708, EC 1.2.1.88). Catalysed by RHH-type transcriptional regulator, proline utilization regulon repressor / proline dehydrogenase / delta 1-pyrroline-5-carboxylate dehydrogenase: putA.
* Pyruvate => L-Alanine. L-Alanine + NAD+ + H2O <=> Pyruvate + Ammonia + NADH + H+ (R00396, EC 1.4.1.1). Catalysed by alanine dehydrogenase: ald (FIU81_15065).
* L-Alanine => Pyruvate. L-Alanine + Glyoxylate <=> Pyruvate + Glycine (R00369, EC 2.6.1.44). Catalysed by alanine-glyoxylate transaminase / serine-glyoxylate transaminase / serine-pyruvate transaminase: FIU81_10195.
* L-Aspartate <=> Oxaloacetate. L-Aspartate + 2-Oxoglutarate <=> Oxaloacetate + L-Glutamate (R00355, EC 2.6.1.1). Catalysed by aspartate aminotransferase: FIU81_15925; aspartate aminotransferase: tyrB (FIU81_15345).
* L-Aspartate => N6-(1,2-Dicarboxyethyl)-AMP. GTP + IMP + L-Aspartate <=> GDP + Orthophosphate + N6-(1,2-Dicarboxyethyl)-AMP (R01135, EC 6.3.4.4). Catalysed by adenylosuccinate synthase: purA (FIU81_02040).
* N6-(1,2-Dicarboxyethyl)-AMP => Fumarate. N6-(1,2-Dicarboxyethyl)-AMP <=> Fumarate + AMP (R01083, EC 4.3.2.2). Catalysed by adenylosuccinate lyase: purB (FIU81_09950).
* L-Aspartate => N-Carbamoyl-L-aspartate. Carbamoyl phosphate + L-Aspartate <=> Orthophosphate + N-Carbamoyl-L-aspartate (R01397, EC 2.1.3.2). Catalysed by aspartate carbamoyltransferase catalytic subunit: pyrB (FIU81_14300).
* L-Aspartate => N-(L-Arginino)succinate. ATP + L-Citrulline + L-Aspartate <=> AMP + Diphosphate + N-(L-Arginino)succinate (R01954, EC 6.3.4.5). Catalysed by argininosuccinate synthase: argG (FIU81_15995).
* N-(L-Arginino)succinate => Fumarate. N-(L-Arginino)succinate <=> Fumarate + L-Arginine (R01086, EC 4.3.2.1). Catalysed by argininosuccinate lyase: argH1 (FIU81_15090).
